Lreu_se (Lactobacillus_reuteri_MM41A_GEM): Ubiquinone and other terpenoid-quinone biosynthesis
Organism: Limosilactobacillus reuteri
9 reactions and 6 genes.
The model file names no subsystems; reactions are grouped by the subsystem or pathway that their identifiers have in BiGG, VMH, KEGG or MetaCyc, so a group may be only a fragment of its pathway.

1. L-Tyrosine:2-oxoglutarate aminotransferase, EC 2.6.1.1, 2.6.1.5, 2.6.1.57
   2-Oxoglutarate + L-Tyrosine <-> L-Glutamate + p-hydroxyphenylpyruvate  (cytosol_0)
   Genes: MBLCLPDI_01335 or MBLCLPDI_02096 or MBLCLPDI_02078 or MBLCLPDI_01534

2. O-Succinylbenzoate:CoA ligase (AMP-forming), EC 6.2.1.26
   ATP + CoA + Succinylbenzoate -> PPi + AMP + H+ + Succinylbenzoyl-CoA  (cytosol_0)
   Genes: MBLCLPDI_00974

3. 4 2 carboxyphenyl 4 oxobutanoyl CoA dehydratase cyclizing, EC 4.1.3.36
   H+ + Succinylbenzoyl-CoA -> H2O + 1,4-Dihydroxy-2-naphthoyl-CoA  (cytosol_0)
   Genes: MBLCLPDI_00973

4. all trans octaprenyl diphosphate 4 hydroxybenzoate 3 octaprenyltransferase, EC 2.5.1.-, 2.5.1.39
   Farnesylfarnesylgeraniol + 4-Hydroxybenzoate -> PPi + H+ + 3-Octaprenyl-4-hydroxybenzoate  (cytosol_0)
   Genes: unknown gene

5. 3 octaprenyl 4 hydroxybenzoate carboxy lyase, EC 4.1.1.-
   H+ + 3-Octaprenyl-4-hydroxybenzoate -> CO2 + 2-Octaprenylphenol  (cytosol_0)
   Genes: unknown gene

6. S adenosyl L methionine 3 all trans octaprenylbenzene 1 2 diol 2 O methyltransferase, EC 2.1.1.222
   S-Adenosyl-L-methionine + 2-Octaprenyl-6-hydroxyphenol -> 2-Octaprenyl-6-methoxyphenol + H+ + S-Adenosyl-homocysteine  (cytosol_0)
   Genes: unknown gene

7. rxn03397_c0, EC 2.1.1.201
   2-Octaprenyl-6-methoxy-1,4-benzoquinone + S-Adenosyl-L-methionine -> S-Adenosyl-homocysteine + 2-Octaprenyl-3-methyl-6-methoxy-1,4-benzoquinone + H+  (cytosol_0)
   Genes: unknown gene

8. 2 Octaprenyl 3 methyl 6 methoxy 1 4 benzoquinone NADPH2 oxygen oxidoreductase, EC 1.14.13.-
   2-Octaprenyl-3-methyl-6-methoxy-1,4-benzoquinone + O2 + H+ + NADPH -> NADP + 2-Octaprenyl-3-methyl-5-hydroxy-6-methoxy-1,4-benzoquinone + H2O  (cytosol_0)
   Genes: unknown gene

9. 3-demethylubiquinone-9 3-o-methyltransferase, EC 2.1.1.64
   2-Octaprenyl-3-methyl-5-hydroxy-6-methoxy-1,4-benzoquinone + S-Adenosyl-L-methionine -> S-Adenosyl-homocysteine + Ubiquinone-8 + H+  (cytosol_0)
   Genes: unknown gene